Lipopolysaccharide biosynthesis in Segniliparus rotundus DSM 44985
Subsystem of KBase model GCF_000092825.1, a genome-scale metabolic model of Segniliparus rotundus DSM 44985. It holds 18 reactions.
The model file names no subsystems; reactions are grouped by the subsystem or pathway that their identifiers have in BiGG, VMH, KEGG or MetaCyc, so a group may be only a fragment of its pathway.

1. phosphoenolpyruvate:D-arabinose-5-phosphate C-(1-carboxyvinyl)transferase (phosphate-hydrolysing, 2-carboxy-2-oxoethyl-forming), EC 2.5.1.55, 4.1.2.16
   H2O + Phosphoenolpyruvate + D-Arabinose5-phosphate -> Phosphate + 3-Deoxy-D-manno-octulosonate8-phosphate  (cytosol)

2. 3-Deoxy-D-manno-octulosonate-8-phosphate 8-phosphohydrolase, EC 3.1.3.45
   H2O + 3-Deoxy-D-manno-octulosonate8-phosphate -> Phosphate + KDO  (cytosol)

3. CTP:3-deoxy-D-manno-octulosonate cytidylyltransferase, EC 2.7.7.38
   CTP + KDO -> PPi + H+ + CMP-KDO  (cytosol)

4. CMP-3-deoxy-D-manno-oct-2-ulosonate:lipid IVA 3-deoxy-D-manno-oct-2-ulosonate transferase, EC 2.4.99.12
   CMP-KDO + Lipid IV(A) -> CMP + H+ + KDO-lipid IV(A)  (cytosol)

5. CMP-3-deoxy-D-manno-oct-2-ulosonate:(KDO)-lipid IVA 3-deoxy-D-manno-oct-2-ulosonate transferase, EC 2.4.99.13
   CMP-KDO + KDO-lipid IV(A) -> CMP + H+ + kdo2-lipid iva  (cytosol)

6. Endotoxin Synthesis (lauroyl transferase), EC 2.3.1.-, 2.3.1.241
   kdo2-lipid iva + Dodecanoyl-ACP -> Lauroyl-KDO2-lipid IV(A) + ACP  (cytosol)

7. Endotoxin Synthesis (myristoyl transferase), EC 2.3.1.-
   Lauroyl-KDO2-lipid IV(A) + Myristoyl-ACP -> kdo2-lipid a + ACP  (cytosol)

8. (R)-3-Hydroxytetradecanoly-[acyl-carrier-protein]:UDP-N-acetyl-glucosamine 3-O-(3-hydroxytetradecanoyl)transferase, EC 2.3.1.129
   UDP-N-acetylglucosamine + H+ + HMA -> UDP-3-O-(beta-hydroxymyristoyl)-N-acetylglucosamine + ACP  (cytosol)

9. UDP-3-O-[(3R)-3-hydroxymyristoyl]-N-acetylglucosamine amidohydrolase, EC 3.5.1.108
   H2O + UDP-3-O-(beta-hydroxymyristoyl)-N-acetylglucosamine -> Acetate + UDP-3-O-(beta-hydroxymyristoyl)-D-glucosamine  (cytosol)

10. (3R)-3-hydroxymyristoyl-[acyl-carrier protein]:UDP-3-O-[(3R)-3-hydroxymyristoyl]-alpha-D-glucosamine N-acetyltransferase, EC 2.3.1.191
   UDP-3-O-(beta-hydroxymyristoyl)-D-glucosamine + HMA -> UDP-2,3-bis(3-hydroxytetradecanoyl)glucosamine + ACP  (cytosol)

11. UDP-2,3-bis(3-hydroxytetradecanoyl)glucosamine:2,3-bis-(3-hydroxytetradecanoyl)-alpha-D-glucosaminyl-1-phosphate 2,3-bis(3-hydroxytetradecanoyl)-glucosaminyltransferase, EC 2.4.1.182
   UDP-2,3-bis(3-hydroxytetradecanoyl)glucosamine + Lipid X -> UDP + Lipid A disaccharide  (cytosol)

12. ATP:2,3,2',3'-tetrakis(3-hydroxytetradecanoyl)-D-glucosaminyl-beta-D-1,6-glucosaminyl-alpha-phosphate 4-O'-phosphotransferase, EC 2.7.1.130
   ATP + Lipid A disaccharide -> ADP + H+ + Lipid IV(A)  (cytosol)

13. UDP-2,3-bis[(3R)-3-hydroxymyristoyl]-alpha-D-glucosamine 2,3-bis[(3R)-3-hydroxymyristoyl]-beta-D-glucosaminyl 1-phosphate phosphohydrolase, EC 3.6.1.54
   H2O + UDP-2,3-bis(3-hydroxytetradecanoyl)glucosamine -> 2 H+ + UMP + Lipid X  (cytosol)

14. D-glycero-beta-D-manno-heptose-7-phosphate aldose-ketose-isomerase, EC 5.3.1.28
   Sedoheptulose7-phosphate -> D-Glycero-D-manno-heptose7-phosphate  (cytosol)

15. ATP:D-glycero-beta-D-manno-heptose 7-phosphate 1-phosphotransferase, EC 2.7.1.167
   ATP + D-Glycero-D-manno-heptose7-phosphate -> ADP + H+ + D-Glycero-D-manno-heptose1-7-bisphosphate  (cytosol)

16. D-glycero-beta-D-manno-heptose 1,7-bisphosphate 7-phosphohydrolase, EC 3.1.3.82
   H2O + D-Glycero-D-manno-heptose1-7-bisphosphate -> Phosphate + D-Glycero-D-manno-heptose1-phosphate  (cytosol)

17. ATP:D-glycero-beta-D-manno-heptose 1-phosphate adenylyltransferase, EC 2.7.7.70
   ATP + D-Glycero-D-manno-heptose1-phosphate -> PPi + ADP-D-glycero-D-manno-heptose  (cytosol)

18. ADP-D-glycero-D-manno-heptose 6-epimerase, EC 5.1.3.20
   ADP-D-glycero-D-manno-heptose -> ADP-L-glycero-D-manno-heptose  (cytosol)